Inositol phosphate metabolism in Mycobacterium intracellulare MOTT-02
Subsystem of Path2Models BMID000000141303, a genome-scale metabolic model of Mycobacterium intracellulare MOTT-02. It holds 7 reactions and 6 genes.
The model assigns no subsystems; reactions are grouped by the KEGG pathway of their KEGG reaction, so a group may be only a fragment of its pathway. Arrows are two-way because the pipeline did not curate directions.

- glycerone phosphate ⇌ D-glyceraldehyde 3-phosphate in the intracellular. D-glyceraldehyde-3-phosphate aldose-ketose-isomerase (EC 5.3.1.1), encoded by OCO_31920.
- beta-D-glucose 6-phosphate(2-) ⇌ 1D-myo-inositol 3-phosphate(2-) in the intracellular. 1D-myo-inositol-3-phosphate lyase (isomerizing) (EC 5.5.1.4), encoded by OCO_00620.
- H2O + 1D-myo-inositol 3-phosphate(2-) ⇌ myo-inositol + phosphate in the intracellular. 1D-myo-Inositol 3-phosphate phosphohydrolase (EC 3.1.3.25), encoded by OCO_30240 or OCO_34230 or OCO_43760.
- H2O + 1D-myo-inositol 4-phosphate(2-) ⇌ myo-inositol + phosphate in the intracellular. 1D-myo-Inositol 4-phosphate phosphohydrolase (EC 3.1.3.25), encoded by OCO_30240 or OCO_34230 or OCO_43760.
- H2O + 1D-myo-inositol 1-phosphate(2-) ⇌ myo-inositol + phosphate in the intracellular. 1D-myo-Inositol 1-phosphate phosphohydrolase (EC 3.1.3.25), encoded by OCO_30240 or OCO_34230 or OCO_43760.
- CoA + 3-oxopropanoate + NAD(+) ⇌ NADH(2-) + CO(2) + acetyl-CoA(4-) in the intracellular. 3-Oxopropanoate:NAD+ oxidoreductase (decarboxylating, CoA-acetylating) (EC 1.2.1.-, 1.2.1.18, 1.2.1.27), encoded by OCO_43070.
- CO(2) + acetyl-CoA(4-) + NADPH ⇌ CoA + 3-oxopropanoate + NADP(+) in the intracellular. 3-Oxopropanoate:NADP+ oxidoreductase (decarboxylating, CoA-acetylating) (EC 1.2.1.-, 1.2.1.18), encoded by OCO_43070.

Genes: OCO_31920, OCO_43070, OCO_30240, OCO_34230, OCO_43760, OCO_00620